One subsystem of MIT1002_PriorityList_SEED_model (C-CoMP-STC/GEM-mit1002), a genome-scale metabolic model of Alteromonas macleodii: 3 reactions and 3 genes.
The model file names no subsystems; reactions are grouped by the subsystem or pathway that their identifiers have in BiGG, VMH, KEGG or MetaCyc, so a group may be only a fragment of its pathway.

reaction | equation | compartment | EC | gene rule | PMID
rxn03704 | O2 + 3-Vinylcatechol → H+ + 2-Hydroxy-6-oxoocta-2,4,7-trienoate | cytosol_0 | 1.13.11.2 | MIT1002_02094 | -
2-Hydroxy-6-oxoocta-2,4,7-trienoate formylhydrolase | H2O + 2-Hydroxy-6-oxoocta-2,4,7-trienoate ⇌ H+ + Acrylate + Oxopent-4-enoate | cytosol_0 | 3.7.1.9 | MIT1002_02096 | -
AMID5 | H2O + Acrylamide → NH3 + Acrylate | cytosol_0 | 3.5.1.4 | MIT1002_03954 | -

Genes: MIT1002_02094, MIT1002_02096, MIT1002_03954

Subsystem: Styrene degradation